Biosynthesis of secondary metabolites - Phaeobacter porticola (part 3 of 3)
KEGG pathway php01110
Organism: Phaeobacter porticola (Prokaryotes > Bacteria > Alphaproteobacteria > Phaeobacter)
The steps and any description are KEGG's general ones. This genome's genes are matched to them by orthology.

Further reactions
  Phosphatidyl-N-methylethanolamine <=> Phosphatidyl-N-dimethylethanolamine. S-Adenosyl-L-methionine + Phosphatidyl-N-methylethanolamine <=> S-Adenosyl-L-homocysteine + Phosphatidyl-N-dimethylethanolamine (R03424, EC 2.1.1.71). Catalysed by phosphatidylethanolamine/phosphatidyl-N-methylethanolamine N-methyltransferase: pmtA_1.
  Phosphatidyl-N-dimethylethanolamine <=> Phosphatidylcholine. S-Adenosyl-L-methionine + Phosphatidyl-N-dimethylethanolamine <=> S-Adenosyl-L-homocysteine + Phosphatidylcholine (R01320, EC 2.1.1.71). Catalysed by phosphatidylethanolamine/phosphatidyl-N-methylethanolamine N-methyltransferase: pmtA_1.
  ADP <=> ATP. ATP + NDP <=> ADP + Nucleoside triphosphate (R00331, EC 2.7.4.6). Catalysed by nucleoside-diphosphate kinase: ndk (PhaeoP97_01974).
  L-Glutamate 5-semialdehyde <=> L-Glutamyl 5-phosphate. L-Glutamate 5-semialdehyde + Orthophosphate + NADP+ <=> L-Glutamyl 5-phosphate + NADPH + H+ (R03313, EC 1.2.1.41). Catalysed by glutamate-5-semialdehyde dehydrogenase: proA (PhaeoP97_01562).
  N-Acetyl-L-glutamate 5-semialdehyde <=> N-Acetyl-L-glutamate 5-phosphate. N-Acetyl-L-glutamate 5-semialdehyde + Orthophosphate + NADP+ <=> N-Acetyl-L-glutamate 5-phosphate + NADPH + H+ (R03443, EC 1.2.1.38). Catalysed by N-acetyl-gamma-glutamyl-phosphate reductase: argC (PhaeoP97_01713).
  L-Ornithine <=> Putrescine. L-Ornithine <=> Putrescine + CO2 (R00670, EC 4.1.1.17). Catalysed by ornithine decarboxylase: PhaeoP97_01160, PhaeoP97_02975.
  S-Adenosylmethioninamine + Putrescine <=> Spermidine. S-Adenosylmethioninamine + Putrescine <=> 5'-Methylthioadenosine + Spermidine (R01920, EC 2.5.1.16). Catalysed by spermidine synthase: speE (PhaeoP97_01445).
  L-Ornithine <=> L-Proline. L-Ornithine <=> L-Proline + Ammonia (R00671, EC 4.3.1.12). Catalysed by ornithine cyclodeaminase: arcB (PhaeoP97_01647).
  sn-Glycerol 3-phosphate <=> Glycerone phosphate. sn-Glycerol 3-phosphate + NAD+ <=> Glycerone phosphate + NADH + H+ (R00842, EC 1.1.1.94). Catalysed by glycerol-3-phosphate dehydrogenase (NAD(P)+): gpsA (PhaeoP97_03398).
  sn-Glycerol 3-phosphate <=> Glycerone phosphate. sn-Glycerol 3-phosphate + NADP+ <=> Glycerone phosphate + NADPH + H+ (R00844, EC 1.1.1.94). Catalysed by glycerol-3-phosphate dehydrogenase (NAD(P)+): gpsA.
  sn-Glycerol 3-phosphate <=> Glycerone phosphate. sn-Glycerol 3-phosphate + FAD <=> Glycerone phosphate + FADH2 (R00848, EC 1.1.5.3). Catalysed by glycerol-3-phosphate dehydrogenase: glpD (PhaeoP97_00791).
  sn-Glycerol 3-phosphate <=> 1-Acyl-sn-glycerol 3-phosphate. sn-Glycerol 3-phosphate + Acyl-CoA <=> 1-Acyl-sn-glycerol 3-phosphate + CoA (R00851, EC 2.3.1.15). Catalysed by glycerol-3-phosphate O-acyltransferase: PhaeoP97_02970.
  sn-Glycerol 3-phosphate <=> 1-Acyl-sn-glycerol 3-phosphate. Acyl phosphate + sn-Glycerol 3-phosphate <=> 1-Acyl-sn-glycerol 3-phosphate + Orthophosphate (R12241, EC 2.3.1.275). Catalysed by acyl phosphate:glycerol-3-phosphate acyltransferase: plsY (PhaeoP97_03058).
  D-Ribulose 5-phosphate <=> D-Xylulose 5-phosphate (R01529, EC 5.1.3.1). Catalysed by ribulose-phosphate 3-epimerase: rpe (PhaeoP97_02939).
  2-Polyprenyl-6-methoxyphenol <=> 2-Polyprenyl-6-methoxy-1,4-benzoquinone. 2-Polyprenyl-6-methoxyphenol + Oxygen <=> 2-Polyprenyl-6-methoxy-1,4-benzoquinone + H2O (R08773, EC 1.14.13.-). Catalysed by 2-octaprenyl-6-methoxyphenol hydroxylase: PhaeoP97_02690, PhaeoP97_03236.
  2-Polyprenyl-6-methoxy-1,4-benzoquinone <=> 2-Polyprenyl-3-methyl-6-methoxy-1,4-benzoquinone. 2-Polyprenyl-6-methoxy-1,4-benzoquinone + S-Adenosyl-L-methionine <=> 2-Polyprenyl-3-methyl-6-methoxy-1,4-benzoquinone + S-Adenosyl-L-homocysteine (R08774). Catalysed by demethylmenaquinone methyltransferase / 2-methoxy-6-polyprenyl-1,4-benzoquinol methylase: ubiE_2.
  D-Fructose 1,6-bisphosphate <=> Glycerone phosphate + D-Glyceraldehyde 3-phosphate (R01068, EC 4.1.2.13). Catalysed by fructose-bisphosphate aldolase, class I: fda (PhaeoP97_02259); fructose-bisphosphate aldolase, class II: PhaeoP97_02470.
  D-Glyceraldehyde 3-phosphate <=> Glycerone phosphate (R01015, EC 5.3.1.1). Catalysed by triosephosphate isomerase (TIM): tpiA (PhaeoP97_02061).
  D-Glyceraldehyde 3-phosphate <=> 3-Phospho-D-glyceroyl phosphate. D-Glyceraldehyde 3-phosphate + Orthophosphate + NAD+ <=> 3-Phospho-D-glyceroyl phosphate + NADH + H+ (R01061, EC 1.2.1.12). Catalysed by glyceraldehyde 3-phosphate dehydrogenase (phosphorylating): gap (PhaeoP97_00763), gapB (PhaeoP97_01728), gapA (PhaeoP97_02802).
  D-Glyceraldehyde 3-phosphate + D-Fructose 6-phosphate <=> D-Erythrose 4-phosphate + D-Xylulose 5-phosphate. D-Fructose 6-phosphate + D-Glyceraldehyde 3-phosphate <=> D-Erythrose 4-phosphate + D-Xylulose 5-phosphate (R01067, EC 2.2.1.1). Catalysed by transketolase: tktA_1 (PhaeoP97_01725), tktA_2 (PhaeoP97_03854), dxs_2 (PhaeoP97_03855).
  D-Glyceraldehyde 3-phosphate + Sedoheptulose 7-phosphate <=> D-Xylulose 5-phosphate + D-Ribose 5-phosphate. Sedoheptulose 7-phosphate + D-Glyceraldehyde 3-phosphate <=> D-Ribose 5-phosphate + D-Xylulose 5-phosphate (R01641, EC 2.2.1.1). Catalysed by transketolase: tktA_1, tktA_2, dxs_2.
  D-Ribose 5-phosphate <=> 5-Phospho-alpha-D-ribose 1-diphosphate. ATP + D-Ribose 5-phosphate <=> AMP + 5-Phospho-alpha-D-ribose 1-diphosphate (R01049, EC 2.7.6.1). Catalysed by ribose-phosphate pyrophosphokinase: prs (PhaeoP97_02375).
  D-Ribose 5-phosphate <=> D-Ribulose 5-phosphate (R01056, EC 5.3.1.6). Catalysed by ribose 5-phosphate isomerase A: rpiA (PhaeoP97_02245); ribose 5-phosphate isomerase B: rpiB (PhaeoP97_01045).
  D-Glyceraldehyde 3-phosphate + Sedoheptulose 7-phosphate <=> D-Erythrose 4-phosphate + D-Fructose 6-phosphate. Sedoheptulose 7-phosphate + D-Glyceraldehyde 3-phosphate <=> D-Erythrose 4-phosphate + D-Fructose 6-phosphate (R08575, EC 2.2.1.2). Catalysed by transaldolase: tal (PhaeoP97_02778).
  D-Fructose 6-phosphate <=> D-Fructose 1,6-bisphosphate. D-Fructose 1,6-bisphosphate + H2O <=> D-Fructose 6-phosphate + Orthophosphate (R00762, EC 3.1.3.11). Catalysed by fructose-1,6-bisphosphatase II / sedoheptulose-1,7-bisphosphatase: glpX (PhaeoP97_00828).
  2-Oxoadipate <=> Glutaryl-CoA. 2-Oxoadipate + CoA + NAD+ <=> Glutaryl-CoA + CO2 + NADH + H+ (R01933, EC 1.2.1.-). Catalysed by dihydrolipoyl dehydrogenase: lpdA2, lpd2, lpdA; 2-oxoglutarate dehydrogenase E2 component (dihydrolipoamide succinyltransferase): sucB.
  Glutaryl-CoA <=> Crotonoyl-CoA. Glutaryl-CoA + Electron-transferring flavoprotein <=> Crotonoyl-CoA + Reduced electron-transferring flavoprotein + CO2 (R02488, EC 1.3.8.6). Catalysed by glutaryl-CoA dehydrogenase: PhaeoP97_01583.
  N6-(L-1,3-Dicarboxypropyl)-L-lysine <=> L-Lysine. N6-(L-1,3-Dicarboxypropyl)-L-lysine + NAD+ + H2O <=> L-Lysine + 2-Oxoglutarate + NADH + H+ (R00715, EC 1.5.1.7). Catalysed by saccharopine dehydrogenase (NAD+, L-lysine forming): PhaeoP97_03177.
  Indole <=> L-Tryptophan. L-Serine + Indole <=> L-Tryptophan + H2O (R00674, EC 4.2.1.20). Catalysed by tryptophan synthase alpha chain: trpA; tryptophan synthase beta chain: trpB.
  S-Adenosyl-L-methionine <=> S-Adenosylmethioninamine. S-Adenosyl-L-methionine + H+ <=> S-Adenosylmethioninamine + CO2 (R00178, EC 4.1.1.50). Catalysed by S-adenosylmethionine decarboxylase: speH (PhaeoP97_01446).
  L-Arginine <=> Urea + L-Ornithine. L-Arginine + H2O <=> L-Ornithine + Urea (R00551, EC 3.5.3.1). Catalysed by arginase: arcA (PhaeoP97_01645).
  Agmatine <=> Putrescine. Agmatine + H2O <=> Putrescine + Urea (R01157, EC 3.5.3.11). Catalysed by agmatinase: speB2 (PhaeoP97_01992).
  Agmatine <=> N-Carbamoylputrescine. Agmatine + H2O <=> N-Carbamoylputrescine + Ammonia (R01416, EC 3.5.3.12). Catalysed by agmatine deiminase: PhaeoP97_03822.
  Propanoyl-CoA <=> (S)-Methylmalonyl-CoA. ATP + Propanoyl-CoA + HCO3- <=> ADP + Orthophosphate + (S)-Methylmalonyl-CoA (R01859, EC 6.4.1.3). Catalysed by propionyl-CoA carboxylase alpha subunit: pccA (PhaeoP97_02120); propionyl-CoA carboxylase beta subunit: pccB (PhaeoP97_02126).
  Prephenate <=> 3-(4-Hydroxyphenyl)pyruvate. Prephenate + NAD+ <=> 3-(4-Hydroxyphenyl)pyruvate + CO2 + NADH + H+ (R01728, EC 1.3.1.12). Catalysed by cyclohexadieny/prephenate dehydrogenase: tyrC; prephenate dehydrogenase: PhaeoP97_02683.
  Isocitrate <=> Oxalosuccinate. Isocitrate + NADP+ <=> Oxalosuccinate + NADPH + H+ (R01899, EC 1.1.1.42). Catalysed by isocitrate dehydrogenase: icd (PhaeoP97_00669).
  Oxalosuccinate <=> 2-Oxoglutarate. Oxalosuccinate <=> 2-Oxoglutarate + CO2 (R00268, EC 1.1.1.42). Catalysed by isocitrate dehydrogenase: icd.
  (S)-Malate <=> Fumarate. (S)-Malate <=> Fumarate + H2O (R01082, EC 4.2.1.2). Catalysed by fumarate hydratase, class II: fumC (PhaeoP97_01351).
  D-Glucose 1-phosphate <=> alpha-D-Glucose 6-phosphate (R00959, EC 5.4.2.2). Catalysed by phosphomannomutase / phosphoglucomutase: algC.
  alpha-D-Glucose 6-phosphate <=> beta-D-Glucose 6-phosphate (R02739, EC 5.3.1.9). Catalysed by glucose-6-phosphate isomerase: pgi (PhaeoP97_00713).
  beta-D-Glucose 6-phosphate <=> D-Glucono-1,5-lactone 6-phosphate. beta-D-Glucose 6-phosphate + NADP+ <=> D-Glucono-1,5-lactone 6-phosphate + NADPH + H+ (R02736, EC 1.1.1.363, 1.1.1.49). Catalysed by glucose-6-phosphate 1-dehydrogenase: zwf2 (PhaeoP97_00712), zwf1 (PhaeoP97_01513).
  D-Glucono-1,5-lactone 6-phosphate <=> 6-Phospho-D-gluconate. D-Glucono-1,5-lactone 6-phosphate + H2O <=> 6-Phospho-D-gluconate (R02035, EC 3.1.1.31). Catalysed by 6-phosphogluconolactonase: pgl (PhaeoP97_01514).
  beta-D-Glucose 6-phosphate <=> D-Glucono-1,5-lactone 6-phosphate. beta-D-Glucose 6-phosphate + NAD+ <=> D-Glucono-1,5-lactone 6-phosphate + NADH + H+ (R10907, EC 1.1.1.363). Catalysed by glucose-6-phosphate 1-dehydrogenase: zwf2, zwf1.
  alpha-D-Glucose 6-phosphate <=> beta-D-Fructose 6-phosphate (R02740, EC 5.3.1.9). Catalysed by glucose-6-phosphate isomerase: pgi.
  alpha-D-Glucose 6-phosphate <=> D-Fructose 6-phosphate (R13199, EC 5.3.1.9). Catalysed by glucose-6-phosphate isomerase: pgi.
  D-Glucose 1-phosphate <=> D-Glucose 6-phosphate (R08639, EC 5.4.2.2). Catalysed by phosphomannomutase / phosphoglucomutase: algC.
  D-Glucose 6-phosphate <=> D-Glucose. ATP + D-Glucose <=> ADP + D-Glucose 6-phosphate (R00299, EC 2.7.1.2). Catalysed by glucokinase: glk (PhaeoP97_02814).
  D-Glucose 6-phosphate <=> D-Fructose 6-phosphate (R00771, EC 5.3.1.9). Catalysed by glucose-6-phosphate isomerase: pgi.
  1D-myo-Inositol 3-phosphate <=> myo-Inositol. 1D-myo-Inositol 3-phosphate + H2O <=> myo-Inositol + Orthophosphate (R01187, EC 3.1.3.25). Catalysed by myo-inositol-1(or 4)-monophosphatase: suhB1 (PhaeoP97_01167), suhB2 (PhaeoP97_03259).
  myo-Inositol <=> 2,4,6/3,5-Pentahydroxycyclohexanone. myo-Inositol + NAD+ <=> 2,4,6/3,5-Pentahydroxycyclohexanone + NADH + H+ (R01183, EC 1.1.1.18). Catalysed by myo-inositol 2-dehydrogenase / D-chiro-inositol 1-dehydrogenase: idhA (PhaeoP97_02471).
  L-Homoserine <=> O-Succinyl-L-homoserine. Succinyl-CoA + L-Homoserine <=> CoA + O-Succinyl-L-homoserine (R01777, EC 2.3.1.46). Catalysed by homoserine O-succinyltransferase/O-acetyltransferase: metA (PhaeoP97_01455).
  Succinate <=> Succinyl-CoA. ATP + Succinate + CoA <=> ADP + Orthophosphate + Succinyl-CoA (R00405, EC 6.2.1.5). Catalysed by succinyl-CoA synthetase alpha subunit: sucD (PhaeoP97_02995); succinyl-CoA synthetase beta subunit: sucC (PhaeoP97_02993).
  Succinate <=> Fumarate. Quinone + Succinate <=> Hydroquinone + Fumarate (R02164, EC 1.3.5.1). Catalysed by succinate dehydrogenase flavoprotein subunit: sdhA (PhaeoP97_02980); succinate dehydrogenase iron-sulfur subunit: sdhB (PhaeoP97_02978); succinate dehydrogenase cytochrome b subunit: sdhC (PhaeoP97_02982); succinate dehydrogenase membrane anchor subunit: sdhD (PhaeoP97_02981).
  L-Threonine <=> Glycine. L-Threonine <=> Glycine + Acetaldehyde (R00751, EC 4.1.2.48). Catalysed by threonine aldolase: ltaE (PhaeoP97_02371).
  L-Threonine <=> 2-Oxobutanoate. L-Threonine <=> 2-Oxobutanoate + Ammonia (R00996, EC 4.3.1.19). Catalysed by threonine dehydratase: PhaeoP97_02896, PhaeoP97_03457, PhaeoP97_03535.
  Penicillin <=> 6-Aminopenicillanate. Penicillin + H2O <=> Carboxylate + 6-Aminopenicillanate (R02170, EC 3.5.1.11). Catalysed by penicillin G amidase: quiP (PhaeoP97_01484).
  Penicillin <=> Penicilloic acid. Penicillin + H2O <=> Penicilloic acid (R06363, EC 3.5.2.6). Catalysed by beta-lactamase class A: bla (PhaeoP97_00950).
  Fe-coproporphyrin III <=> Coproporphyrin III. Fe-coproporphyrin III + 2 H+ <=> Coproporphyrin III + Fe2+ (R11329, EC 4.99.1.9). Catalysed by protoporphyrin/coproporphyrin ferrochelatase: hemH.
  Aminofructose 6-phosphate <=> Iminoerythrose 4-phosphate. Aminofructose 6-phosphate + D-Ribose 5-phosphate <=> Iminoerythrose 4-phosphate + Sedoheptulose 7-phosphate (R06590, EC 2.2.1.1). Catalysed by transketolase: tktA_1, tktA_2, dxs_2.
  AMP <=> ADP. ATP + AMP <=> 2 ADP (R00127, EC 2.7.4.3). Catalysed by adenylate kinase: adk1 (PhaeoP97_00413), adk2 (PhaeoP97_01291).
  IMP <=> 1-(5'-Phosphoribosyl)-5-formamido-4-imidazolecarboxamide. IMP + H2O <=> 1-(5'-Phosphoribosyl)-5-formamido-4-imidazolecarboxamide (R01127, EC 3.5.4.10). Catalysed by phosphoribosylaminoimidazolecarboxamide formyltransferase / IMP cyclohydrolase: purH (PhaeoP97_03193).
  IMP <=> Xanthosine 5'-phosphate. IMP + NAD+ + H2O <=> Xanthosine 5'-phosphate + NADH + H+ (R01130, EC 1.1.1.205). Catalysed by IMP dehydrogenase: guaB (PhaeoP97_01522).
  Xanthosine 5'-phosphate <=> Xanthine. Xanthosine 5'-phosphate + Diphosphate <=> Xanthine + 5-Phospho-alpha-D-ribose 1-diphosphate (R02142, EC 2.4.2.22, 2.4.2.8). Catalysed by hypoxanthine phosphoribosyltransferase: hpt (PhaeoP97_01468); xanthine phosphoribosyltransferase: gpt (PhaeoP97_01690).
  Xanthosine 5'-phosphate <=> Xanthosine. Xanthosine 5'-phosphate + H2O <=> Xanthosine + Orthophosphate (R02719, EC 3.1.3.5). Catalysed by 5'/3'-nucleotidase: surE (PhaeoP97_01049); 5'-nucleotidase / UDP-sugar diphosphatase: PhaeoP97_01213.
  Xanthosine <=> Xanthine. Xanthosine + Orthophosphate <=> Xanthine + alpha-D-Ribose 1-phosphate (R02297, EC 2.4.2.1). Catalysed by purine-nucleoside phosphorylase: deoD (PhaeoP97_02973).
  Sulfate <=> Adenylyl sulfate. ATP + Sulfate <=> Diphosphate + Adenylyl sulfate (R00529, EC 2.7.7.4). Catalysed by sulfate adenylyltransferase: PhaeoP97_02351.
  N-Acetylornithine <=> L-Ornithine. N-Acetylornithine + H2O <=> Acetate + L-Ornithine (R00669, EC 3.5.1.16). Catalysed by acetylornithine deacetylase: argE2 (PhaeoP97_00985), argE1_1 (PhaeoP97_02537), argE1_2 (PhaeoP97_02564).
  Ethanol <=> Acetaldehyde. Ethanol + NAD+ <=> Acetaldehyde + NADH + H+ (R00754, EC 1.1.1.1). Catalysed by S-(hydroxymethyl)glutathione dehydrogenase / alcohol dehydrogenase: frmA (PhaeoP97_00193).
  5-Phosphoribosylamine <=> 5-Phospho-alpha-D-ribose 1-diphosphate. 5-Phosphoribosylamine + Diphosphate + L-Glutamate <=> L-Glutamine + 5-Phospho-alpha-D-ribose 1-diphosphate + H2O (R01072, EC 2.4.2.14). Catalysed by amidophosphoribosyltransferase: PhaeoP97_01053.
  L-Leucine <=> 4-Methyl-2-oxopentanoate. L-Leucine + H2O + NAD+ <=> 4-Methyl-2-oxopentanoate + Ammonia + NADH + H+ (R01088, EC 1.4.1.9). Catalysed by leucine dehydrogenase: ldh.
  L-Leucine <=> 4-Methyl-2-oxopentanoate. L-Leucine + 2-Oxoglutarate <=> 4-Methyl-2-oxopentanoate + L-Glutamate (R01090, EC 2.6.1.42). Catalysed by branched-chain amino acid aminotransferase: PhaeoP97_02954, ilvE, PhaeoP97_03451.
  Butanoyl-CoA <=> Crotonoyl-CoA. Butanoyl-CoA + FAD <=> FADH2 + Crotonoyl-CoA (R01175, EC 1.3.8.7). Catalysed by acyl-CoA dehydrogenase: PhaeoP97_01202, PhaeoP97_01378, acdA2 (PhaeoP97_02214), PhaeoP97_02796, acdA3 (PhaeoP97_03323).
  alpha-D-Glucose <=> beta-D-Glucose (R01602, EC 5.1.3.3). Catalysed by aldose 1-epimerase: PhaeoP97_03593.
  beta-D-Glucose <=> beta-D-Glucose 6-phosphate. ATP + beta-D-Glucose <=> ADP + beta-D-Glucose 6-phosphate (R01600, EC 2.7.1.2). Catalysed by glucokinase: glk.
  Apo-[acyl-carrier protein] <=> Acyl-carrier protein. CoA + Apo-[acyl-carrier protein] <=> Adenosine 3',5'-bisphosphate + Acyl-carrier protein (R01625, EC 2.7.8.7). Catalysed by holo-[acyl-carrier protein] synthase: PhaeoP97_00331.
  alpha-D-Glucose <=> alpha-D-Glucose 6-phosphate. ATP + alpha-D-Glucose <=> ADP + alpha-D-Glucose 6-phosphate (R01786, EC 2.7.1.2). Catalysed by glucokinase: glk.
  (S)-3-Hydroxybutanoyl-CoA <=> Acetoacetyl-CoA. (S)-3-Hydroxybutanoyl-CoA + NAD+ <=> Acetoacetyl-CoA + NADH + H+ (R01975, EC 1.1.1.35). Catalysed by 3-hydroxyacyl-CoA dehydrogenase / enoyl-CoA hydratase / 3-hydroxybutyryl-CoA epimerase: fadJ (PhaeoP97_01199).
  N-Acetylornithine <=> N-Acetyl-L-glutamate 5-semialdehyde. N-Acetylornithine + 2-Oxoglutarate <=> N-Acetyl-L-glutamate 5-semialdehyde + L-Glutamate (R02283, EC 2.6.1.11). Catalysed by acetylornithine/N-succinyldiaminopimelate aminotransferase: argD (PhaeoP97_02294).
  Prunasin <=> Mandelonitrile. Prunasin + H2O <=> Mandelonitrile + D-Glucose (R02558, EC 3.2.1.21). Catalysed by beta-glucosidase: bglA.
  Prunasin <=> Amygdalin. Prunasin + D-Glucose <=> Amygdalin + H2O (R02985, EC 3.2.1.21). Catalysed by beta-glucosidase: bglA.
  (S)-3-Hydroxybutanoyl-CoA <=> Crotonoyl-CoA. (S)-3-Hydroxybutanoyl-CoA <=> Crotonoyl-CoA + H2O (R03026, EC 4.2.1.150, 4.2.1.17). Catalysed by short-chain-enoyl-CoA hydratase: PhaeoP97_03255, PhaeoP97_03556; 3-hydroxyacyl-CoA dehydrogenase / enoyl-CoA hydratase / 3-hydroxybutyryl-CoA epimerase: fadJ.
  (S)-2-Methylbutanoyl-CoA <=> 2-Methylbut-2-enoyl-CoA. (S)-2-Methylbutanoyl-CoA + Acceptor <=> 2-Methylbut-2-enoyl-CoA + Reduced acceptor (R03172, EC 1.3.8.7). Catalysed by acyl-CoA dehydrogenase: PhaeoP97_01202, PhaeoP97_01378, acdA2, PhaeoP97_02796, acdA3.
  5-Phosphoribosylamine <=> 5'-Phosphoribosylglycinamide. ATP + 5-Phosphoribosylamine + Glycine <=> ADP + Orthophosphate + 5'-Phosphoribosylglycinamide (R04144, EC 6.3.4.13). Catalysed by phosphoribosylamine---glycine ligase: purD (PhaeoP97_02234).
  5'-Phosphoribosylglycinamide <=> 5'-Phosphoribosyl-N-formylglycinamide. 10-Formyltetrahydrofolate + 5'-Phosphoribosylglycinamide <=> Tetrahydrofolate + 5'-Phosphoribosyl-N-formylglycinamide (R04325, EC 2.1.2.2). Catalysed by phosphoribosylglycinamide formyltransferase 1: purN (PhaeoP97_01325).
  5'-Phosphoribosyl-N-formylglycinamide <=> 2-(Formamido)-N1-(5'-phosphoribosyl)acetamidine. ATP + 5'-Phosphoribosyl-N-formylglycinamide + L-Glutamine + H2O <=> ADP + Orthophosphate + 2-(Formamido)-N1-(5'-phosphoribosyl)acetamidine + L-Glutamate (R04463, EC 6.3.5.3). Catalysed by phosphoribosylformylglycinamidine synthase subunit PurS: purS (PhaeoP97_01339); phosphoribosylformylglycinamidine synthase subunit PurQ / glutaminase: purQ; phosphoribosylformylglycinamidine synthase subunit PurL: purL (PhaeoP97_01719).
  2-(Formamido)-N1-(5'-phosphoribosyl)acetamidine <=> Aminoimidazole ribotide. ATP + 2-(Formamido)-N1-(5'-phosphoribosyl)acetamidine <=> ADP + Orthophosphate + Aminoimidazole ribotide (R04208, EC 6.3.3.1). Catalysed by phosphoribosylformylglycinamidine cyclo-ligase: purM (PhaeoP97_01324).
  Aminoimidazole ribotide <=> 5-Carboxyamino-1-(5-phospho-D-ribosyl)imidazole. ATP + Aminoimidazole ribotide + HCO3- <=> ADP + Orthophosphate + 5-Carboxyamino-1-(5-phospho-D-ribosyl)imidazole (R07404, EC 6.3.4.18). Catalysed by 5-(carboxyamino)imidazole ribonucleotide synthase: purK (PhaeoP97_02358).
  5-Carboxyamino-1-(5-phospho-D-ribosyl)imidazole <=> 1-(5-Phospho-D-ribosyl)-5-amino-4-imidazolecarboxylate (R07405, EC 5.4.99.18). Catalysed by 5-(carboxyamino)imidazole ribonucleotide mutase: purE (PhaeoP97_02357).
  1-(5-Phospho-D-ribosyl)-5-amino-4-imidazolecarboxylate <=> 1-(5'-Phosphoribosyl)-5-amino-4-(N-succinocarboxamide)-imidazole. ATP + 1-(5-Phospho-D-ribosyl)-5-amino-4-imidazolecarboxylate + L-Aspartate <=> ADP + Orthophosphate + 1-(5'-Phosphoribosyl)-5-amino-4-(N-succinocarboxamide)-imidazole (R04591, EC 6.3.2.6). Catalysed by phosphoribosylaminoimidazole-succinocarboxamide synthase: purC (PhaeoP97_01338).
  1-(5'-Phosphoribosyl)-5-amino-4-(N-succinocarboxamide)-imidazole <=> 1-(5'-Phosphoribosyl)-5-amino-4-imidazolecarboxamide. 1-(5'-Phosphoribosyl)-5-amino-4-(N-succinocarboxamide)-imidazole <=> Fumarate + 1-(5'-Phosphoribosyl)-5-amino-4-imidazolecarboxamide (R04559, EC 4.3.2.2). Catalysed by adenylosuccinate lyase: purB (PhaeoP97_01915).
  1-(5'-Phosphoribosyl)-5-amino-4-imidazolecarboxamide <=> 1-(5'-Phosphoribosyl)-5-formamido-4-imidazolecarboxamide. 10-Formyltetrahydrofolate + 1-(5'-Phosphoribosyl)-5-amino-4-imidazolecarboxamide <=> Tetrahydrofolate + 1-(5'-Phosphoribosyl)-5-formamido-4-imidazolecarboxamide (R04560, EC 2.1.2.3). Catalysed by phosphoribosylaminoimidazolecarboxamide formyltransferase / IMP cyclohydrolase: purH.
  (2S,3S)-3-Hydroxy-2-methylbutanoyl-CoA <=> 2-Methylacetoacetyl-CoA. (2S,3S)-3-Hydroxy-2-methylbutanoyl-CoA + NAD+ <=> 2-Methylacetoacetyl-CoA + NADH + H+ (R04203, EC 1.1.1.35). Catalysed by 3-hydroxyacyl-CoA dehydrogenase / enoyl-CoA hydratase / 3-hydroxybutyryl-CoA epimerase: fadJ.
  (2S,3S)-3-Hydroxy-2-methylbutanoyl-CoA <=> 2-Methylbut-2-enoyl-CoA. (2S,3S)-3-Hydroxy-2-methylbutanoyl-CoA <=> 2-Methylbut-2-enoyl-CoA + H2O (R04204, EC 4.2.1.17). Catalysed by 3-hydroxyacyl-CoA dehydrogenase / enoyl-CoA hydratase / 3-hydroxybutyryl-CoA epimerase: fadJ.
  2-Octaprenyl-6-methoxy-1,4-benzoquinone <=> 2-Octaprenyl-3-methyl-6-methoxy-1,4-benzoquinone. 2-Octaprenyl-6-methoxy-1,4-benzoquinone + S-Adenosyl-L-methionine <=> 2-Octaprenyl-3-methyl-6-methoxy-1,4-benzoquinone + S-Adenosyl-L-homocysteine (R04990). Catalysed by demethylmenaquinone methyltransferase / 2-methoxy-6-polyprenyl-1,4-benzoquinol methylase: ubiE_2.
  2-Octaprenyl-3-methyl-5-hydroxy-6-methoxy-1,4-benzoquinone <=> Ubiquinone-8. 2-Octaprenyl-3-methyl-5-hydroxy-6-methoxy-1,4-benzoquinone + S-Adenosyl-L-methionine <=> Ubiquinone-8 + S-Adenosyl-L-homocysteine (R05614, EC 2.1.1.64). Catalysed by 2-polyprenyl-6-hydroxyphenyl methylase / 3-demethylubiquinone-9 3-methyltransferase: ubiG.
  UDP-glucose <=> D-Glucose 1-phosphate. UTP + D-Glucose 1-phosphate <=> Diphosphate + UDP-glucose (R00289, EC 2.7.7.9). Catalysed by UTP--glucose-1-phosphate uridylyltransferase: celA (PhaeoP97_03501).
  D-Fructose <=> D-Fructose 6-phosphate. ATP + D-Fructose <=> ADP + D-Fructose 6-phosphate (R00760, EC 2.7.1.4). Catalysed by fructokinase: frk (PhaeoP97_00709).
  Sucrose <=> D-Fructose. Sucrose + H2O <=> D-Fructose + D-Glucose (R00801, EC 3.2.1.20). Catalysed by alpha-glucosidase: aglA (PhaeoP97_02531).
  (S)-3-Methyl-2-oxopentanoic acid + Enzyme N6-(lipoyl)lysine <=> [Dihydrolipoyllysine-residue (2-methylpropanoyl)transferase] S-(2-methylbutanoyl)dihydrolipoyllysine + CO2 (R04225, EC 1.2.4.4). Catalysed by 2-oxoisovalerate dehydrogenase E1 component: PhaeoP97_03274.
  Prephytoene diphosphate <=> all-trans-Phytoene + Diphosphate (R07270, EC 2.5.1.32). Catalysed by 15-cis-phytoene synthase: PhaeoP97_01653.
  Enzyme N6-(dihydrolipoyl)lysine + NAD+ <=> Enzyme N6-(lipoyl)lysine + NADH + H+ (R07618, EC 1.8.1.4). Catalysed by dihydrolipoyl dehydrogenase: lpdA2, lpd2, lpdA.

Other genes on the map
  ppdK (PhaeoP97_02702): pyruvate, phosphate dikinase PpdK [K01006; EC 2.7.9.1]
  PhaeoP97_01120: phosphate:acyl-[acyl carrier protein] acyltransferase [K03621; EC 2.3.1.274]

Modules complete in this genome
  Valine/isoleucine biosynthesis, pyruvate => valine / 2-oxobutanoate => isoleucine (M00019)
  Cysteine biosynthesis, serine => cysteine (M00021)
  Shikimate pathway, phosphoenolpyruvate + erythrose-4P => chorismate (M00022)
  Tryptophan biosynthesis, chorismate => tryptophan (M00023)
  C10-C20 isoprenoid biosynthesis, bacteria (M00364)
  C5 isoprenoid biosynthesis, non-mevalonate pathway (M00096)
  Leucine biosynthesis, 2-oxoisovalerate => 2-oxoisocaproate (M00432)
  dTDP-L-Rha biosynthesis, Glc-1P => dTDP-L-Rha (M00793)
